One subsystem of AGORA2 Escherichia coli P0299917 4, a genome-scale metabolic model of Escherichia coli P0299917 4, version 2.01: 15 reactions and 17 genes.

reaction | equation | compartment | EC | gene rule | PMID
5aizc decarboxylase | 5-amino-1-(5-phospho-D-ribosyl)imidazole-4-carboxylate + H+ → 5-amino-1-(5-phospho-D-ribosyl)imidazole + CO2 | cytosol | 4.1.1.21 | (ECP02999174_RS02910 and ECP02999174_RS02915) or ECP02999174_RS02910 or ECP02999174_RS02915 | -
Adenosine Deaminase | Adenosine + H2O + H+ → Inosine + Ammonium | cytosol | 3.5.4.4 | ECP02999174_RS09355 | -
Purine-Nucleoside Phosphorylase (Inosine) | Inosine + phosphate ⇌ Hypoxanthine + alpha-D-Ribose 1-phosphate | cytosol | 2.4.2.1, 2.4.2.15 | ECP02999174_RS25285 or ECP02999174_RS13955 | -
Purine-Nucleoside Phosphorylase (Deoxyinosine) | Deoxyinosine + phosphate ⇌ 2-Deoxy-D-ribose 1-phosphate + Hypoxanthine | cytosol | 2.4.2.1, 2.4.2.4 | ECP02999174_RS25285 or ECP02999174_RS13955 | -
Purine-Nucleoside Phosphorylase (Deoxyadenosine) | 2-deoxyadenosine + phosphate ⇌ 2-Deoxy-D-ribose 1-phosphate + Adenine | cytosol | 2.4.2.1 | ECP02999174_RS25285 or ECP02999174_RS13955 | -
Purine-Nucleoside Phosphorylase (Deoxyguanosine) | Deoxyguanosine + phosphate ⇌ 2-Deoxy-D-ribose 1-phosphate + Guanine | cytosol | 2.4.2.1, 2.4.2.4 | ECP02999174_RS25285 or ECP02999174_RS13955 | -
Guanine Deaminase | Guanine + H2O + H+ → Ammonium + Xanthine | cytosol | 3.5.4.3 | ECP02999174_RS16480 | -
Xanthine phosphoribosyltransferase, reversible | Diphosphate + Xanthosine 5-phosphate ⇌ 5-Phospho-alpha-D-ribose 1-diphosphate + Xanthine | cytosol | 2.4.2.22, 2.4.2.8 | ECP02999174_RS00620 or ECP02999174_RS01325 | -
Xanthine:NAD+ Oxidoreductase | H2O + NAD+ + Xanthine → H+ + NADH + Urate | cytosol | 1.17.1.4 | ECP02999174_RS01440 or (ECP02999174_RS16400 and ECP02999174_RS16405 and ECP02999174_RS16395) | -
Purine-Nucleoside Phosphorylase (Guanosine) | Guanosine + phosphate ⇌ Guanine + alpha-D-Ribose 1-phosphate | cytosol | 2.4.2.1, 2.4.2.15 | ECP02999174_RS25285 or ECP02999174_RS13955 | -
adenosine hydrolase | Adenosine + H2O → Adenine + D-ribose | cytosol | 3.2.2.8 | ECP02999174_RS12350 or ECP02999174_RS00125 | -
allantoinase | Allantoin + H2O → allantoate + H+ | cytosol | 3.5.2.5 | ECP02999174_RS02860 | -
5-Nucleotidase (IMP) | H2O + IMP → Inosine + phosphate | cytosol | 3.1.3.5, 3.1.3.99 | ECP02999174_RS02735 | -
ureidoglycolate dehydrogenase | NAD+ + (-)-Ureidoglycolate → H+ + NADH + Oxalureate | cytosol | 1.1.1.154 | ECP02999174_RS02885 | -
(S)-urdglyc[c]:nad[c]P+ oxidoreductase | NADP+ + (-)-Ureidoglycolate ⇌ H+ + NADPH + Oxalureate | cytosol | 1.1.1.154 | ECP02999174_RS02885 | -

Subsystem: Purine catabolism